Cardiolipin Biosynthesis CL(22:5(4Z,7Z,10Z,13Z,16Z)/20:4(5Z,8Z,11Z,14Z)/22:5(4Z,7Z,10Z,13Z,16Z)/22:5(4Z,7Z,10Z,13Z,16Z)) (SMP0080153, PW081169)

Organism: Bos taurus
Category: Metabolite Pathway / Metabolic
Propagated by homology from SMP0029956

Description:
Cardiolipin (CL) is an important component of the inner mitochondrial membrane where it constitutes about 20% of the total lipid composition. It is essential for the optimal function of numerous enzymes that are involved in mitochondrial energy metabolism. (Wikipedia) Cardiolipin biosynthesis occurs mainly in the mitochondria, but there also exists an alternative synthesis route for CDP-diacylglycerol that takes place in the endoplasmic reticulum. This second route may supplement this pathway. All membrane-localized enzymes are coloured dark green in the image. First, dihydroxyacetone phosphate (or glycerone phosphate) from glycolysis is used by the cytosolic enzyme glycerol-3-phosphate dehydrogenase [NAD(+)] to synthesize sn-glycerol 3-phosphate. Second, the mitochondrial outer membrane enzyme glycerol-3-phosphate acyltransferase esterifies an acyl-group to the sn-1 position of sn-glycerol 3-phosphate to form 1-acyl-sn-glycerol 3-phosphate (lysophosphatidic acid or LPA). Third, the enzyme 1-acyl-sn-glycerol-3-phosphate acyltransferase converts LPA into phosphatidic acid (PA or 1,2-diacyl-sn-glycerol 3-phosphate) by esterifying an acyl-group to the sn-2 position of the glycerol backbone. PA is then transferred to the inner mitochondrial membrane to continue cardiolipin synthesis. Fourth, magnesium-dependent phosphatidate cytidylyltransferase catalyzes the conversion of PA into CDP-diacylglycerol. Fifth, CDP-diacylglycerol--glycerol-3-phosphate 3-phosphatidyltransferase synthesizes phosphatidylglycerophosphate (PGP). Sixth, phosphatidylglycerophosphatase and protein-tyrosine phosphatase dephosphorylates PGP to form phosphatidylglycerol (PG). Last, cardiolipin synthase catalyzes the synthesis of cardiolipin by transferring a phosphatidyl group from a second CDP-diacylglycerol to PG. It requires a divalent metal cation cofactor.

Reactions:
1. NADH + Dihydroxyacetone phosphate + Hydrogen Ion => NAD + Glycerol 3-phosphate; enzyme: Glycerol-3-phosphate dehydrogenase [NAD(+)], cytoplasmic (GPD1)
2. Osbondoyl-CoA + Glycerol 3-phosphate => Coenzyme A + LPA(22:5(4Z,7Z,10Z,13Z,16Z)/0:0); enzyme: Dihydroxyacetone phosphate acyltransferase (GNPAT)
3. Arachidonyl-CoA + LPA(22:5(4Z,7Z,10Z,13Z,16Z)/0:0) => Coenzyme A + PA(22:5(4Z,7Z,10Z,13Z,16Z)/20:4(5Z,8Z,11Z,14Z)); enzyme: 1-acyl-sn-glycerol-3-phosphate acyltransferase delta (AGPAT4)
4. Transport: PA(22:5(4Z,7Z,10Z,13Z,16Z)/20:4(5Z,8Z,11Z,14Z)) [Mitochondrial Outer Membrane] => PA(22:5(4Z,7Z,10Z,13Z,16Z)/20:4(5Z,8Z,11Z,14Z)) [Mitochondrial Inner Membrane]
5. Cytidine triphosphate + PA(22:5(4Z,7Z,10Z,13Z,16Z)/20:4(5Z,8Z,11Z,14Z)) => CDP-DG(22:5(4Z,7Z,10Z,13Z,16Z)/20:4(5Z,8Z,11Z,14Z)) + Pyrophosphate; enzyme: Phosphatidate cytidylyltransferase 2 (CDS2); EC 2.7.7.41
6. CDP-DG(22:5(4Z,7Z,10Z,13Z,16Z)/20:4(5Z,8Z,11Z,14Z)) + Glycerol 3-phosphate => Cytidine monophosphate + PGP(22:5(4Z,7Z,10Z,13Z,16Z)/20:4(5Z,8Z,11Z,14Z)); enzyme: CDP-diacylglycerol--glycerol-3-phosphate 3-phosphatidyltransferase, mitochondrial (PGS1); EC 2.7.8.5
7. Water + PGP(22:5(4Z,7Z,10Z,13Z,16Z)/20:4(5Z,8Z,11Z,14Z)) => PG(22:5(4Z,7Z,10Z,13Z,16Z)/20:4(5Z,8Z,11Z,14Z)) + Phosphate; enzyme: Protein tyrosine phosphatase, mitochondrial 1 (PTPMT1)
8. CDP-DG(22:5(4Z,7Z,10Z,13Z,16Z)/22:5(4Z,7Z,10Z,13Z,16Z)) + PG(22:5(4Z,7Z,10Z,13Z,16Z)/20:4(5Z,8Z,11Z,14Z)) => Cytidine monophosphate + CL(22:5(4Z,7Z,10Z,13Z,16Z)/20:4(5Z,8Z,11Z,14Z)/22:5(4Z,7Z,10Z,13Z,16Z)/22:5(4Z,7Z,10Z,13Z,16Z)); enzyme: CRLS1 protein (CRLS1)

Linked pathways:
Glycolysis via Dihydroxyacetone phosphate

Proteins:
Glycerol-3-phosphate dehydrogenase [NAD(+)], cytoplasmic (GPD1, Q5EA88); Phosphatidate cytidylyltransferase 2 (CDS2, A0JNC1); Dihydroxyacetone phosphate acyltransferase (GNPAT, A4IF87); CDP-diacylglycerol--glycerol-3-phosphate 3-phosphatidyltransferase, mitochondrial (PGS1, Q2KJ28); CRLS1 protein (CRLS1, A5PJS7); Protein tyrosine phosphatase, mitochondrial 1 (PTPMT1, Q2NKZ7); 1-acyl-sn-glycerol-3-phosphate acyltransferase delta (AGPAT4, Q5E9R2)

Metabolites:
Arachidonyl-CoA; CDP-DG(22:5(4Z,7Z,10Z,13Z,16Z)/20:4(5Z,8Z,11Z,14Z)); CDP-DG(22:5(4Z,7Z,10Z,13Z,16Z)/22:5(4Z,7Z,10Z,13Z,16Z)); CL(22:5(4Z,7Z,10Z,13Z,16Z)/20:4(5Z,8Z,11Z,14Z)/22:5(4Z,7Z,10Z,13Z,16Z)/22:5(4Z,7Z,10Z,13Z,16Z)); Coenzyme A; Cytidine monophosphate; Cytidine triphosphate; Dihydroxyacetone phosphate; Glycerol 3-phosphate; Hydrogen Ion; LPA(22:5(4Z,7Z,10Z,13Z,16Z)/0:0); NAD; NADH; Osbondoyl-CoA; PA(22:5(4Z,7Z,10Z,13Z,16Z)/20:4(5Z,8Z,11Z,14Z)); PG(22:5(4Z,7Z,10Z,13Z,16Z)/20:4(5Z,8Z,11Z,14Z)); PGP(22:5(4Z,7Z,10Z,13Z,16Z)/20:4(5Z,8Z,11Z,14Z)); Phosphate; Pyrophosphate; Water

References:
PMID 22409430, PMID 16305752, PMID 19393038